Organism: Agrobacterium tumefaciens str. C58
Category: Metabolite Pathway / Metabolic
Propagated by homology from SMP0002093

## Description
NAD kinase is required for converting NAD to NADP in various organisms such as groups of archaea, eubacteria and eukaryotes. For example, NAD kinase has shown its important role for the growth in Salmonella enterica and the importance in E.coli. NADP can be converted back to NAD via facilitation of alkaline phosphatase with water (hydroxylation).

Pathway: NAD Phosphorylation and Dephosphorylation (SMP0356730)